metaCycRxns (SysBioChalmers/RAVEN): mannitol biosynthesis
Organism: an organism or community that the file does not name
3 reactions.

- D-mannose-6-phosphate ⇌ 6-O-phosphonato-beta-D-fructofuranose. D-mannose-6-phosphate aldose-ketose-isomerase (EC 5.3.1.8), no gene assigned.
- D-mannose-6-phosphate + NADPH + H+ → 1-O-phosphonato-D-mannitol + NADP. D-mannitol-1-phosphate:NADP+ 6-oxidoreductase (EC 1.1.1.224), no gene assigned.
- 1-O-phosphonato-D-mannitol + H2O → D-Mannitol + Phosphate. D-Mannitol-1-phosphate phosphohydrolase (EC 3.1.3.22), no gene assigned.